# Riboflavin metabolism - Yersinia enterocolitica subsp. palearctica 105.5R(r) (serotype:O:9)
KEGG pathway yep00740
Organism: Yersinia enterocolitica subsp. palearctica 105.5R(r) (serotype:O:9) (Prokaryotes > Bacteria > Enterobacteria > Yersinia)
The steps and any description are KEGG's general ones. This genome's genes are matched to them by orthology.
Class: Metabolism > Metabolism of cofactors and vitamins

## Riboflavin biosynthesis, plants and bacteria, GTP => riboflavin/FMN/FAD (module M00125, complete in this genome)
1) GTP => 2,5-Diamino-6-(5-phospho-D-ribosylamino)pyrimidin-4(3H)-one. GTP + 4 H2O <=> Formate + 2,5-Diamino-6-(5-phospho-D-ribosylamino)pyrimidin-4(3H)-one + 2 Orthophosphate (R00425, EC 3.5.4.25). Catalysed by GTP cyclohydrolase II: YE105_C2242.
2) 2,5-Diamino-6-(5-phospho-D-ribosylamino)pyrimidin-4(3H)-one => 5-Amino-6-(5'-phosphoribosylamino)uracil. 2,5-Diamino-6-(5-phospho-D-ribosylamino)pyrimidin-4(3H)-one + H2O <=> 5-Amino-6-(5'-phosphoribosylamino)uracil + Ammonia (R03459, EC 3.5.4.26). Catalysed by diaminohydroxyphosphoribosylaminopyrimidine deaminase / 5-amino-6-(5-phosphoribosylamino)uracil reductase: YE105_C1103.
3) 5-Amino-6-(5'-phosphoribosylamino)uracil => 5-Amino-6-(5'-phospho-D-ribitylamino)uracil. 5-Amino-6-(5'-phospho-D-ribitylamino)uracil + NADP+ <=> 5-Amino-6-(5'-phosphoribosylamino)uracil + NADPH + H+ (R03458, EC 1.1.1.193). Catalysed by diaminohydroxyphosphoribosylaminopyrimidine deaminase / 5-amino-6-(5-phosphoribosylamino)uracil reductase: YE105_C1103.
4) 5-Amino-6-(5'-phospho-D-ribitylamino)uracil => 5-Amino-6-(1-D-ribitylamino)uracil. 5-Amino-6-(5'-phospho-D-ribitylamino)uracil + H2O <=> 5-Amino-6-(1-D-ribitylamino)uracil + Orthophosphate (R07280, EC 3.1.3.104). Catalysed by FMN hydrolase / 5-amino-6-(5-phospho-D-ribitylamino)uracil phosphatase: YE105_C2361; FMN hydrolase / 5-amino-6-(5-phospho-D-ribitylamino)uracil phosphatase: YE105_C0195.
5) New starting compound: D-Ribulose 5-phosphate => L-3,4-Dihydroxybutan-2-one 4-phosphate. D-Ribulose 5-phosphate <=> L-3,4-Dihydroxybutan-2-one 4-phosphate + Formate (R07281, EC 4.1.99.12). Catalysed by 3,4-dihydroxy 2-butanone 4-phosphate synthase: YE105_C3367.
6) 5-Amino-6-(1-D-ribitylamino)uracil + L-3,4-Dihydroxybutan-2-one 4-phosphate => 6,7-Dimethyl-8-(D-ribityl)lumazine. 5-Amino-6-(1-D-ribitylamino)uracil + L-3,4-Dihydroxybutan-2-one 4-phosphate <=> 6,7-Dimethyl-8-(D-ribityl)lumazine + 2 H2O + Orthophosphate (R04457, EC 2.5.1.78). Catalysed by 6,7-dimethyl-8-ribityllumazine synthase: YE105_C1104.
7) 6,7-Dimethyl-8-(D-ribityl)lumazine => Riboflavin. 2 6,7-Dimethyl-8-(D-ribityl)lumazine <=> Riboflavin + 5-Amino-6-(1-D-ribitylamino)uracil (R00066, EC 2.5.1.9). Catalysed by riboflavin synthase: YE105_C2030.
8) Riboflavin => FMN. ATP + Riboflavin <=> ADP + FMN (R00549, EC 2.7.1.26). Catalysed by riboflavin kinase / FMN adenylyltransferase: YE105_C0620.
9) FMN => FAD. ATP + FMN <=> Diphosphate + FAD (R00161, EC 2.7.7.2). Catalysed by riboflavin kinase / FMN adenylyltransferase: YE105_C0620.

## Further reactions
- FMN => Riboflavin. FMN + H2O <=> Riboflavin + Orthophosphate (R00548, EC 3.1.3.102, 3.1.3.2). Catalysed by 4-phytase / acid phosphatase: YE105_C1662; FMN hydrolase / 5-amino-6-(5-phospho-D-ribitylamino)uracil phosphatase: YE105_C2361; FMN hydrolase / 5-amino-6-(5-phospho-D-ribitylamino)uracil phosphatase: YE105_C0195.
- Riboflavin => Reduced riboflavin. Reduced riboflavin + NADP+ <=> Riboflavin + NADPH + H+ (R05707, EC 1.5.1.41). Catalysed by NAD(P)H-flavin reductase: YE105_C0267.
- FMN => Reduced FMN. Reduced FMN + NAD+ <=> FMN + NADH + H+ (R05705, EC 1.5.1.41). Catalysed by NAD(P)H-flavin reductase: YE105_C0267.
- Dimethylallyl phosphate + Reduced FMN => Prenylated FMNH2. Dimethylallyl phosphate + Reduced FMN <=> Prenylated FMNH2 + Orthophosphate (R11225, EC 2.5.1.129). Catalysed by flavin prenyltransferase: YE105_C2790.
- Riboflavin => Reduced riboflavin. Reduced riboflavin + NAD+ <=> Riboflavin + NADH + H+ (R09750, EC 1.5.1.41). Catalysed by NAD(P)H-flavin reductase: YE105_C0267.
- Dimethylallyl diphosphate => Dimethylallyl phosphate. Dimethylallyl diphosphate + H2O <=> Dimethylallyl phosphate + Orthophosphate (R12896, EC 3.6.1.-). Catalysed by ADP-ribose diphosphatase: YE105_C3362; phosphatase NudJ: YE105_C2447.
- Prenol => Dimethylallyl phosphate. Prenol + ATP <=> Dimethylallyl phosphate + ADP (R12897, EC 2.7.1.-). Catalysed by hydroxyethylthiazole kinase: YE105_C3245.

## Modules complete in this genome
- Riboflavin biosynthesis, plants and bacteria, GTP => riboflavin/FMN/FAD (M00125)
